output_orthofinder_from_CFT073 (PaulineGHG/aucomana): GDP-L-fucose biosynthesis I (from GDP-D-mannose)
Organism: an organism or community that the file does not name
3 reactions and 2 genes.

- GDP-α-D-mannose → GDP-4-dehydro-α-D-rhamnose + H2O in the cytosol. GDP-mannose 4,6-dehydratase, encoded by EC042_2290.
- GDP-4-dehydro-α-D-rhamnose → GDP-4-dehydro-6-deoxy-β-L-galactose in the cytosol. GDP-fucose synthetase, encoded by EC042_2289.
- GDP-4-dehydro-6-deoxy-β-L-galactose + NADPH + H+ → GDP-β-L-fucose + NADP+ in the cytosol. GDP-fucose synthetase, encoded by EC042_2289.